Cardiolipin Biosynthesis CL(10:0/16:0/18:0/24:1(9Z)) (SMP0004434, PW005232)

Organism: Saccharomyces cerevisiae
Category: Metabolite Pathway / Metabolic

Steps:
1. Hydrogen Ion + Glycerone phosphate + NADPH => NADP + Glycerol 3-phosphate
2. (2E)-Hexadecenoyl-CoA + Glycerol 3-phosphate => Coenzyme A + 1-palmitoylglycerol 3-phosphate; enzyme: Glycerol-3-phosphate O-acyltransferase (GPT2, SCT1)
3. Palmityl-CoA + 1-palmitoylglycerol 3-phosphate => Coenzyme A + PA(10:0/16:0); enzyme: oleoyl-CoA: lysophosphatidate acyltransferase (LOA1, ALE1, TGL4, SLC1, TGL5)
4. Transport: PA(10:0/16:0) [Mitochondrial Outer Membrane] => PA(10:0/16:0) [Inner Membrane]; transporter: Ups1/Mdm35p heterodimer (UPS1, MDM35)
5. Transport: PA(10:0/16:0) [Endoplasmic Reticulum] => PA(10:0/16:0) [Mitochondrial Outer Membrane]; transporter: ERMES COMPLEX (MMM1, MDM12, MDM10, MDM34)
6. PA(10:0/16:0) + Cytidine triphosphate + Hydrogen Ion => CDP-DG(10:0/16:0) + Pyrophosphate; enzyme: Phosphatidate cytidylyltransferase (CDS1, TAM41); EC 2.7.7.41
7. CDP-DG(10:0/16:0) + Glycerol 3-phosphate => Cytidine monophosphate + PGP(16:0/16:0) + Hydrogen Ion; enzyme: CDP-diacylglycerol--glycerol-3-phosphate 3-phosphatidyltransferase (PGS1); EC 2.7.8.5
8. Water + PGP(16:0/16:0) => PG(16:0/16:0) + Phosphate; enzyme: Phosphatidylglycerophosphatase GEP4, mitochondrial (GEP4); EC 3.1.3.27
9. PG(16:0/16:0) + CDP-DG(18:0/24:1(9Z)) => Cytidine monophosphate + Hydrogen Ion + CL(10:0/16:0/18:0/24:1(9Z)); enzyme: Cardiolipin synthase (CMP-forming) (CRD1); EC 2.7.8.41
10. CL(10:0/16:0/18:0/24:1(9Z)) => CL(10:0/16:0/18:0/24:1(9Z)) (the change is not specified)
11. CL(10:0/16:0/18:0/24:1(9Z)) => 1-MLCL(0:0/10:0/16:0/18:0); enzyme: lipase Cldp1 (CENPK1137D_3078)
12. 1-MLCL(0:0/10:0/16:0/18:0) => 2-MLCL(10:0/16:0/18:0/0:0)
13. 2-MLCL(10:0/16:0/18:0/0:0) => 2-MLCL(10:0/16:0/18:0/0:0) (the change is not specified)
14. 2-MLCL(10:0/16:0/18:0/0:0) => CL(10:0/16:0/18:0/24:1(9Z)); enzyme: transacylase Taz1p (CENPK1137D_1833)

Proteins:
Glycerol-3-phosphate O-acyltransferase 2 (GPT2, P36148); Glycerol-3-phosphate O-acyltransferase 1 (SCT1, P32784); acyl-CoA:lyso-phospholipid acyltransferase (ALE1, Q08548); Probable 1-acyl-sn-glycerol-3-phosphate acyltransferase (SLC1, P33333); Lipase 4 (TGL4, P36165); Lysophosphatidic acid:oleoyl-CoA acyltransferase 1 (LOA1, Q06508); Lipase 5 (TGL5, Q12043); CDP-diacylglycerol--glycerol-3-phosphate 3-phosphatidyltransferase (PGS1, P25578); Phosphatidate cytidylyltransferase, mitochondrial (TAM41, P53230); Phosphatidylglycerophosphatase GEP4, mitochondrial (GEP4, P38812); Protein UPS1, mitochondrial (UPS1, Q05776); Mitochondrial distribution and morphology protein 34 (MDM34, P53083); Phosphatidate cytidylyltransferase (CDS1, P38221); Mitochondrial distribution and morphology protein 35 (MDM35, O60200); Maintenance of mitochondrial morphology protein 1 (MMM1, P41800); Mitochondrial distribution and morphology protein 10 (MDM10, P18409); Mitochondrial distribution and morphology protein 12 (MDM12, Q92328); Cardiolipin synthase (CMP-forming) (CRD1, Q07560); lipase Cldp1 (CENPK1137D_3078, N1P9W4); transacylase Taz1p (CENPK1137D_1833, N1NWI7)

Metabolites:
(2E)-Hexadecenoyl-CoA; 1-MLCL(0:0/10:0/16:0/18:0); 1-palmitoylglycerol 3-phosphate; 2-MLCL(10:0/16:0/18:0/0:0); CDP-DG(10:0/16:0); CDP-DG(18:0/24:1(9Z)); CL(10:0/16:0/18:0/24:1(9Z)); Coenzyme A; Cytidine monophosphate; Cytidine triphosphate; Glycerol 3-phosphate; Glycerone phosphate; Hydrogen Ion; NADP; NADPH; PA(10:0/16:0); PG(16:0/16:0); PGP(16:0/16:0); Palmityl-CoA; Phosphate; Pyrophosphate; Water

Description:
The biosynthesis of cardiolipin (CL) begins in the endoplasmic reticulum. Glycerone phosphate interacts with an NADPH resulting in the release of NADP and glycerol 3-phosphate. Glycerol 3-phosphate reacts with glycerol-3-phosphate O-acyltransferase resulting in the release of 1-acyl-sn-glycerol 3-phosphate (lysophosphatidic acid or LysoPA). The resulting compound reacts with an acyl-CoA via lysophosphatidate acyltransferase, resulting in the release of a phosphatidic acid (PA or 1,2-diacyl-sn-glycerol 3-phosphate). Phosphatidic acid is transported to the mitochondrial outer membrane. Once in, it gets transported into the mitochondrial inner membrane. The phosphatidic acid reacts with cytidine triphosphate through a phosphatidate cytidyltransferase resulting in the release of a CDP-diacylglycerol (CDP-DG). The resulting compound reacts with a glycerol 3-phosphate through a CDP-diacylglycerol-glycerol-3-phosphate 3-phosphatidyltransferase resulting in the release of cytidine monophosphate and phosphatidylglycerophosphate (PGP). PGP reacts with phosphatidylglycerophosphatase GEP4 resulting in the release of phosphatidylglycerol (PG). PG reacts with a CDP-DG through a cardiolipin synthase resulting in the release of CL and cytidine monophosphate. Cardiolipin remodelling begins with the removal of an acyl chain to form 1-monolysocardiolipin (1-MLCL) via the lipase Cld1p. This is followed by the enzyme Taz1p transferring an acyl chain from a phospholipid (e.g. phosphatidylcholine) to reform cardiolipin.

References:
PMID 8196651, PMID 7961476, PMID 15210723, PMID 7476212, PMID 8789261, PMID 9169874, PMID 11544256, PMID 8196765, PMID 24374639, PMID 7608137, PMID 1332308, PMID 8972579, PMID 8203164